Metabolic pathways - Solanum tuberosum (potato) (part 4 of 14)
KEGG pathway sot01100
Organism: Solanum tuberosum (potato) (Eukaryotes > Plants > Eudicots > Nightshade family)
Genes are placed on KEGG's reference pathway by orthology. The organism may not use every step.

[Deoxyribonucleotide biosynthesis, ADP/GDP/CDP/UDP => dATP/dGTP/dCTP/dUTP (module M00053, complete in this genome)]
1. ADP <=> dADP. dADP + Thioredoxin disulfide + H2O <=> Thioredoxin + ADP (R02017, EC 1.17.4.1). Catalysed by ribonucleoside-diphosphate reductase subunit M1: 102585367, 102602086; ribonucleoside-diphosphate reductase subunit M2: 102601428, 102605798.
2. dADP <=> dATP. ATP + dADP <=> ADP + dATP (R01137, EC 2.7.4.6). Catalysed by nucleoside-diphosphate kinase: NDPK1 (102577440), 102578209, 102584638, 102594235, 102604726.
3. New starting compound: GDP <=> dGDP. dGDP + Thioredoxin disulfide + H2O <=> GDP + Thioredoxin (R02019, EC 1.17.4.1). Catalysed by ribonucleoside-diphosphate reductase subunit M1: 102585367, 102602086; ribonucleoside-diphosphate reductase subunit M2: 102601428, 102605798.
4. dGDP <=> dGTP. ATP + dGDP <=> ADP + dGTP (R01857, EC 2.7.4.6). Catalysed by nucleoside-diphosphate kinase: NDPK1, 102578209, 102584638, 102594235, 102604726.
5. New starting compound: CDP <=> dCDP. dCDP + Thioredoxin disulfide + H2O <=> Thioredoxin + CDP (R02024, EC 1.17.4.1). Catalysed by ribonucleoside-diphosphate reductase subunit M1: 102585367, 102602086; ribonucleoside-diphosphate reductase subunit M2: 102601428, 102605798.
6. dCDP <=> dCTP. ATP + dCDP <=> ADP + dCTP (R02326, EC 2.7.4.6). Catalysed by nucleoside-diphosphate kinase: NDPK1, 102578209, 102584638, 102594235, 102604726.
7. New starting compound: UDP <=> dUDP. dUDP + Thioredoxin disulfide + H2O <=> Thioredoxin + UDP (R02018, EC 1.17.4.1). Catalysed by ribonucleoside-diphosphate reductase subunit M1: 102585367, 102602086; ribonucleoside-diphosphate reductase subunit M2: 102601428, 102605798.
8. dUDP <=> dUTP. ATP + dUDP <=> ADP + dUTP (R02331, EC 2.7.4.6). Catalysed by nucleoside-diphosphate kinase: NDPK1, 102578209, 102584638, 102594235, 102604726.

[Citrate cycle, first carbon oxidation, oxaloacetate => 2-oxoglutarate (module M00010, complete in this genome)]
1. Oxaloacetate + Acetyl-CoA <=> Citrate. Citrate + CoA <=> Acetyl-CoA + H2O + Oxaloacetate (R00351, EC 2.3.3.1). Catalysed by citrate synthase: 102594559, 102595372, 102595659.
2. Citrate <=> Isocitrate. Citrate <=> cis-Aconitate + H2O (R01325, EC 4.2.1.3). Catalysed by aconitate hydratase: 102579951, Aconitase (102587698), 102589351. Then: Isocitrate <=> cis-Aconitate + H2O (R01900, EC 4.2.1.3). Catalysed by aconitate hydratase: 102579951, Aconitase, 102589351. Alternatively: Citrate <=> Isocitrate (R01324, EC 4.2.1.3). Catalysed by aconitate hydratase: 102579951, Aconitase, 102589351.
3. Isocitrate <=> 2-Oxoglutarate. Isocitrate + NADP+ <=> Oxalosuccinate + NADPH + H+ (R01899, EC 1.1.1.42). Catalysed by isocitrate dehydrogenase: 102578331, IDH (102591365), ICDH-2 (102598317). Then: Oxalosuccinate <=> 2-Oxoglutarate + CO2 (R00268, EC 1.1.1.42). Catalysed by isocitrate dehydrogenase: 102578331, IDH, ICDH-2. Alternatively: Isocitrate + NADP+ <=> 2-Oxoglutarate + CO2 + NADPH + H+ (R00267, EC 1.1.1.42). Catalysed by isocitrate dehydrogenase: 102578331, IDH, ICDH-2. Alternatively: Isocitrate + NAD+ <=> 2-Oxoglutarate + CO2 + NADH + H+ (R00709, EC 1.1.1.41). Catalysed by isocitrate dehydrogenase (NAD+): 102589944, 3-IPM-DH (102592957), 102602245, 102603033.

[Ascorbate biosynthesis, plants, fructose-6P => ascorbate (module M00114, complete in this genome)]
1. D-Fructose 6-phosphate <=> D-Mannose 6-phosphate. D-Mannose 6-phosphate <=> D-Fructose 6-phosphate (R00772, EC 5.3.1.8). Catalysed by mannose-6-phosphate isomerase: 102580489, 102590805, 102602821.
2. D-Mannose 6-phosphate <=> D-Mannose 1-phosphate (R01818, EC 5.4.2.8). Catalysed by phosphomannomutase: 102589310, 102595382, 102602954.
3. D-Mannose 1-phosphate <=> GDP-mannose. GTP + D-Mannose 1-phosphate <=> Diphosphate + GDP-mannose (R00885, EC 2.7.7.13). Catalysed by mannose-1-phosphate guanylyltransferase: GMP (102577820), 102580946, 102593613, 102594281.
4. GDP-mannose <=> GDP-L-galactose (R00889, EC 5.1.3.18). Catalysed by GDP-D-mannose 3', 5'-epimerase: 102577923, 102582256.
5. GDP-L-galactose <=> beta-L-Galactose 1-phosphate. GDP-L-galactose + D-Mannose 1-phosphate <=> beta-L-Galactose 1-phosphate + GDP-mannose (R07678, EC 2.7.7.69). Catalysed by GDP-L-galactose phosphorylase: 102593176, 102596542.
6. beta-L-Galactose 1-phosphate <=> L-Galactose. beta-L-Galactose 1-phosphate + H2O <=> L-Galactose + Orthophosphate (R07674, EC 3.1.3.93). Catalysed by inositol-phosphate phosphatase / L-galactose 1-phosphate phosphatase: 102594242, 102601018, 102601710; inositol-phosphate phosphatase / L-galactose 1-phosphate phosphatase / histidinol-phosphatase: 102589172, 107060700.
7. L-Galactose <=> L-Galactono-1,4-lactone. L-Galactose + NAD+ <=> L-Galactono-1,4-lactone + NADH + H+ (R07675, EC 1.1.1.316). Catalysed by L-galactose dehydrogenase: 102599558.
8. L-Galactono-1,4-lactone <=> Ascorbate. L-Galactono-1,4-lactone + 2 Ferricytochrome c <=> Ascorbate + 2 Ferrocytochrome c + 2 H+ (R00640, EC 1.3.2.3). Catalysed by L-galactono-1,4-lactone dehydrogenase: GLDH (102577860).

[Gibberellin A12 biosynthesis, plants, GAPP => GA12 (module M00927, complete in this genome)]
1. Geranylgeranyl diphosphate <=> ent-Copalyl diphosphate (R02068, EC 5.5.1.13). Catalysed by ent-copalyl diphosphate synthase: 102585386, 102596242.
2. ent-Copalyl diphosphate <=> ent-Kaurene. ent-Copalyl diphosphate <=> ent-Kaurene + Diphosphate (R05092, EC 4.2.3.19). Catalysed by ent-kaurene synthase: 102602928.
3. ent-Kaurene <=> Kaur-16-en-18-ol. ent-Kaurene + [Reduced NADPH---hemoprotein reductase] + Oxygen <=> Kaur-16-en-18-ol + [Oxidized NADPH---hemoprotein reductase] + H2O (R06291, EC 1.14.14.86). Catalysed by ent-kaurene oxidase: 102588924, 102589573.
4. Kaur-16-en-18-ol <=> Kaur-16-en-18-al. Kaur-16-en-18-ol + [Reduced NADPH---hemoprotein reductase] + Oxygen <=> Kaur-16-en-18-al + [Oxidized NADPH---hemoprotein reductase] + 2 H2O (R06292, EC 1.14.14.86). Catalysed by ent-kaurene oxidase: 102588924, 102589573.
5. Kaur-16-en-18-al <=> Kaur-16-en-18-oic acid. Kaur-16-en-18-al + [Reduced NADPH---hemoprotein reductase] + Oxygen <=> Kaur-16-en-18-oic acid + [Oxidized NADPH---hemoprotein reductase] + H2O (R06293, EC 1.14.14.86). Catalysed by ent-kaurene oxidase: 102588924, 102589573.
6. Kaur-16-en-18-oic acid <=> ent-7alpha-Hydroxykaur-16-en-19-oic acid. Kaur-16-en-18-oic acid + [Reduced NADPH---hemoprotein reductase] + Oxygen <=> ent-7alpha-Hydroxykaur-16-en-19-oic acid + [Oxidized NADPH---hemoprotein reductase] + H2O (R06294, EC 1.14.14.107). Catalysed by ent-kaurenoic acid monooxygenase: 102603753.
7. ent-7alpha-Hydroxykaur-16-en-19-oic acid <=> Gibberellin A12 aldehyde. ent-7alpha-Hydroxykaur-16-en-19-oic acid + [Reduced NADPH---hemoprotein reductase] + Oxygen <=> Gibberellin A12 aldehyde + [Oxidized NADPH---hemoprotein reductase] + 2 H2O (R06295, EC 1.14.14.107). Catalysed by ent-kaurenoic acid monooxygenase: 102603753.
8. Gibberellin A12 aldehyde <=> Gibberellin A12. Gibberellin A12 aldehyde + [Reduced NADPH---hemoprotein reductase] + Oxygen <=> Gibberellin A12 + [Oxidized NADPH---hemoprotein reductase] + H2O (R06297, EC 1.14.14.107). Catalysed by ent-kaurenoic acid monooxygenase: 102603753.

[Gibberellin A4/A1 biosynthesis, plants, GA12/GA53 => GA4/GA1 (module M00928, complete in this genome)]
1. Gibberellin A12 <=> Gibberellin A15 open lactone. Gibberellin A12 + 2-Oxoglutarate + Oxygen <=> Gibberellin A15 open lactone + Succinate + CO2 (R06322, EC 1.14.11.12). Catalysed by gibberellin-44 dioxygenase: ga20ox2 (102581792), 102583395, ga20ox1 (102584697), ga20ox3 (102597267), 102598207, 102602881.
2. Gibberellin A15 open lactone <=> Gibberellin A24. Gibberellin A15 open lactone + 2-Oxoglutarate + Oxygen <=> Gibberellin A24 + Succinate + CO2 + H2O (R06323, EC 1.14.11.12). Catalysed by gibberellin-44 dioxygenase: ga20ox2, 102583395, ga20ox1, ga20ox3, 102598207, 102602881.
3. Gibberellin A24 <=> Gibberellin A9. Gibberellin A24 <=> Gibberellin A9 + CO2 (R06326, EC 1.14.11.12). Catalysed by gibberellin-44 dioxygenase: ga20ox2, 102583395, ga20ox1, ga20ox3, 102598207, 102602881.
4. Gibberellin A9 <=> Gibberellin A4. Gibberellin A9 + 2-Oxoglutarate + Oxygen <=> Gibberellin A4 + Succinate + CO2 (R06336, EC 1.14.11.15). Catalysed by gibberellin 3beta-dioxygenase: 102577785, 102577892, GA3ox2 (102582924), GA3ox1 (102585516), 102585743, 102586814, 102596258, 102597914.
5. New starting compound: Gibberellin A53 <=> Gibberellin A44 diacid. Gibberellin A53 + 2-Oxoglutarate + Oxygen <=> Gibberellin A44 diacid + Succinate + CO2 (R05097, EC 1.14.11.12). Catalysed by gibberellin-44 dioxygenase: ga20ox2, 102583395, ga20ox1, ga20ox3, 102598207, 102602881.
6. Gibberellin A44 diacid <=> Gibberellin A19. Gibberellin A44 diacid + 2-Oxoglutarate + Oxygen <=> Gibberellin A19 + Succinate + CO2 + H2O (R03806, EC 1.14.11.12). Catalysed by gibberellin-44 dioxygenase: ga20ox2, 102583395, ga20ox1, ga20ox3, 102598207, 102602881.
7. Gibberellin A19 <=> Gibberellin A20. Gibberellin A19 + 2 2-Oxoglutarate + 2 Oxygen <=> Gibberellin A20 + 3 CO2 + 2 Succinate + H2O (R03807, EC 1.14.11.12). Catalysed by gibberellin-44 dioxygenase: ga20ox2, 102583395, ga20ox1, ga20ox3, 102598207, 102602881.
8. Gibberellin A20 <=> Gibberellin A1. Gibberellin A20 + 2-Oxoglutarate + Oxygen <=> Gibberellin A1 + Succinate + CO2 (R03009, EC 1.14.11.15). Catalysed by gibberellin 3beta-dioxygenase: 102577785, 102577892, GA3ox2, GA3ox1, 102585743, 102586814, 102596258, 102597914.

[Shikimate pathway, phosphoenolpyruvate + erythrose-4P => chorismate (module M00022, complete in this genome)]
1. Phosphoenolpyruvate + D-Erythrose 4-phosphate <=> 2-Dehydro-3-deoxy-D-arabino-heptonate 7-phosphate. Phosphoenolpyruvate + D-Erythrose 4-phosphate + H2O <=> 2-Dehydro-3-deoxy-D-arabino-heptonate 7-phosphate + Orthophosphate (R01826, EC 2.5.1.54). Catalysed by 3-deoxy-7-phosphoheptulonate synthase: SHKA (102577618), SHKB (102577887), 102592476, 102603629.
2. 2-Dehydro-3-deoxy-D-arabino-heptonate 7-phosphate <=> 3-Dehydroquinate. 2-Dehydro-3-deoxy-D-arabino-heptonate 7-phosphate <=> 3-Dehydroquinate + Orthophosphate (R03083, EC 4.2.3.4). Catalysed by 3-dehydroquinate synthase: 102598775.
3. 3-Dehydroquinate <=> 3-Dehydroshikimate. 3-Dehydroquinate <=> 3-Dehydroshikimate + H2O (R03084, EC 4.2.1.10). Catalysed by 3-dehydroquinate dehydratase / shikimate dehydrogenase: DD (102577865), 102578356, 102605317.
4. 3-Dehydroshikimate <=> Shikimate. Shikimate + NADP+ <=> 3-Dehydroshikimate + NADPH + H+ (R02413, EC 1.1.1.25). Catalysed by 3-dehydroquinate dehydratase / shikimate dehydrogenase: DD, 102578356, 102605317.
5. Shikimate <=> Shikimate 3-phosphate. ATP + Shikimate <=> ADP + Shikimate 3-phosphate (R02412, EC 2.7.1.71). Catalysed by shikimate kinase: 102589179.
6. Shikimate 3-phosphate <=> 5-O-(1-Carboxyvinyl)-3-phosphoshikimate. Phosphoenolpyruvate + Shikimate 3-phosphate <=> Orthophosphate + 5-O-(1-Carboxyvinyl)-3-phosphoshikimate (R03460, EC 2.5.1.19). Catalysed by 3-phosphoshikimate 1-carboxyvinyltransferase: 102588219, 102600915.
7. 5-O-(1-Carboxyvinyl)-3-phosphoshikimate <=> Chorismate. 5-O-(1-Carboxyvinyl)-3-phosphoshikimate <=> Chorismate + Orthophosphate (R01714, EC 4.2.3.5). Catalysed by chorismate synthase: 102580455, 102589491.

[Castasterone biosynthesis, plants, campesterol => castasterone (module M00371, complete in this genome)]
1. Campesterol <=> 22alpha-Hydroxy-campesterol. Campesterol + Oxygen + [Reduced NADPH---hemoprotein reductase] <=> 22alpha-Hydroxy-campesterol + [Oxidized NADPH---hemoprotein reductase] + H2O (R07445, EC 1.14.14.178). Catalysed by steroid 22S-hydroxylase: 102603786; steroid 22S-hydroxylase: 102582442.
2. 22alpha-Hydroxy-campesterol <=> (22S)-22-Hydroxycampest-4-en-3-one. 22alpha-Hydroxy-campesterol + [Reduced NADPH---hemoprotein reductase] + Oxygen <=> (22S)-22-Hydroxycampest-4-en-3-one + [Oxidized NADPH---hemoprotein reductase] + 2 H2O (R07446, EC 1.14.19.79). Catalysed by 3beta,22alpha-dihydroxysteroid 3-dehydrogenase: 102604556.
3. (22S)-22-Hydroxycampest-4-en-3-one <=> 22alpha-Hydroxy-5alpha-campestan-3-one. (22S)-22-Hydroxycampest-4-en-3-one + NADPH + H+ <=> 22alpha-Hydroxy-5alpha-campestan-3-one + NADP+ (R07447, EC 1.3.1.22). Catalysed by steroid 5-alpha-reductase: 102583495, 102600919.
4. 22alpha-Hydroxy-5alpha-campestan-3-one <=> 3-Dehydro-6-deoxoteasterone. 22alpha-Hydroxy-5alpha-campestan-3-one + [Reduced NADPH---hemoprotein reductase] + Oxygen <=> 3-Dehydro-6-deoxoteasterone + [Oxidized NADPH---hemoprotein reductase] + H2O (R07791, EC 1.14.14.147). Catalysed by 3-epi-6-deoxocathasterone 23-monooxygenase: 102598106; 3-epi-6-deoxocathasterone 23-monooxygenase: 102582597.
5. 3-Dehydro-6-deoxoteasterone <=> 6-Deoxotyphasterol. Reaction R07473. No gene is listed for this step.
6. 6-Deoxotyphasterol <=> 6-Deoxocastasterone. 6-Deoxotyphasterol + NADPH + H+ + Oxygen <=> 6-Deoxocastasterone + NADP+ + H2O (R07474, EC 1.14.-.-). Catalysed by typhasterol/6-deoxotyphasterol 2alpha-hydroxylase: 102597167.
7. 6-Deoxocastasterone <=> 6alpha-Hydroxycastasterone. 6-Deoxocastasterone + Oxygen + [Reduced NADPH---hemoprotein reductase] <=> 6alpha-Hydroxycastasterone + H2O + [Oxidized NADPH---hemoprotein reductase] (R07450, EC 1.14.14.179). Catalysed by brassinosteroid 6-oxygenase: 102603315; brassinosteroid 6-oxygenase / brassinolide synthase: 102599687.
8. 6alpha-Hydroxycastasterone <=> Castasterone. 6alpha-Hydroxycastasterone + Oxygen + [Reduced NADPH---hemoprotein reductase] <=> Castasterone + 2 H2O + [Oxidized NADPH---hemoprotein reductase] (R07451, EC 1.14.14.179). Catalysed by brassinosteroid 6-oxygenase: 102603315; brassinosteroid 6-oxygenase / brassinolide synthase: 102599687.

[C5 isoprenoid biosynthesis, mevalonate pathway (module M00095, complete in this genome)]
1. Acetyl-CoA <=> Acetoacetyl-CoA. Reaction R00238 (102597222, 102600847, 102601957, 102578706, 102589894), as in step 28 of module M00087.
2. Acetoacetyl-CoA + Acetyl-CoA <=> (S)-3-Hydroxy-3-methylglutaryl-CoA. (S)-3-Hydroxy-3-methylglutaryl-CoA + CoA <=> Acetyl-CoA + H2O + Acetoacetyl-CoA (R01978, EC 2.3.3.10). Catalysed by hydroxymethylglutaryl-CoA synthase: 102584775, 102597613, 102601874.
3. (S)-3-Hydroxy-3-methylglutaryl-CoA <=> (R)-Mevalonate. (R)-Mevalonate + CoA + 2 NADP+ <=> (S)-3-Hydroxy-3-methylglutaryl-CoA + 2 NADPH + 2 H+ (R02082, EC 1.1.1.34). Catalysed by hydroxymethylglutaryl-CoA reductase (NADPH): HMG3 (102577467), HMGR (102577654), HMG2 (102577889), 102577899, 102585007, hmg1 (102599791).
4. (R)-Mevalonate <=> (R)-5-Phosphomevalonate. ATP + (R)-Mevalonate <=> ADP + (R)-5-Phosphomevalonate (R02245, EC 2.7.1.36). Catalysed by mevalonate kinase: 102582697.
5. (R)-5-Phosphomevalonate <=> (R)-5-Diphosphomevalonate. ATP + (R)-5-Phosphomevalonate <=> ADP + (R)-5-Diphosphomevalonate (R03245, EC 2.7.4.2). Catalysed by phosphomevalonate kinase: 102581852, 102593814.
6. (R)-5-Diphosphomevalonate <=> Isopentenyl diphosphate. ATP + (R)-5-Diphosphomevalonate <=> ADP + Orthophosphate + Isopentenyl diphosphate + CO2 (R01121, EC 4.1.1.33). Catalysed by diphosphomevalonate decarboxylase: 102581346, 102604354.
7. Isopentenyl diphosphate <=> Dimethylallyl diphosphate. Reaction R01123 (102580973, 102595093), as in step 8 of module M00096.

[Tryptophan biosynthesis, chorismate => tryptophan (module M00023, complete in this genome)]
1. Chorismate <=> Anthranilate. Chorismate + Ammonia <=> Anthranilate + Pyruvate + H2O (R00985, EC 4.1.3.27). Catalysed by anthranilate synthase component I: 102594419, 102594750, 102595737; anthranilate synthase component II: 102591009. Alternatively: Chorismate + L-Glutamine <=> Anthranilate + Pyruvate + L-Glutamate (R00986, EC 4.1.3.27). Catalysed by anthranilate synthase component I: 102594419, 102594750, 102595737; anthranilate synthase component II: 102591009.
2. Anthranilate <=> N-(5-Phospho-D-ribosyl)anthranilate. N-(5-Phospho-D-ribosyl)anthranilate + Diphosphate <=> Anthranilate + 5-Phospho-alpha-D-ribose 1-diphosphate (R01073, EC 2.4.2.18). Catalysed by anthranilate phosphoribosyltransferase: 102591549, 102606053.
3. N-(5-Phospho-D-ribosyl)anthranilate <=> 1-(2-Carboxyphenylamino)-1-deoxy-D-ribulose 5-phosphate (R03509, EC 5.3.1.24). Catalysed by phosphoribosylanthranilate isomerase: 102587991, 102597995.
4. 1-(2-Carboxyphenylamino)-1-deoxy-D-ribulose 5-phosphate <=> Indoleglycerol phosphate. 1-(2-Carboxyphenylamino)-1-deoxy-D-ribulose 5-phosphate <=> Indoleglycerol phosphate + CO2 + H2O (R03508, EC 4.1.1.48). Catalysed by indole-3-glycerol phosphate synthase: 102596235.
5. Indoleglycerol phosphate <=> L-Tryptophan. L-Serine + Indoleglycerol phosphate <=> L-Tryptophan + D-Glyceraldehyde 3-phosphate + H2O (R02722, EC 4.2.1.20). Catalysed by tryptophan synthase alpha chain: 102592296; tryptophan synthase beta chain: 102578868, 102580186, 102581209, 102588810; tryptophan synthase beta chain: 102588644.

[Ornithine biosynthesis, glutamate => ornithine (module M00028, complete in this genome)]
1. L-Glutamate <=> N-Acetyl-L-glutamate. Acetyl-CoA + L-Glutamate <=> CoA + N-Acetyl-L-glutamate (R00259, EC 2.3.1.1). Catalysed by glutamate N-acetyltransferase / amino-acid N-acetyltransferase: 102586102; amino-acid N-acetyltransferase: 102590492, 102598178.
2. N-Acetyl-L-glutamate <=> N-Acetyl-L-glutamate 5-phosphate. ATP + N-Acetyl-L-glutamate <=> ADP + N-Acetyl-L-glutamate 5-phosphate (R02649, EC 2.7.2.8). Catalysed by acetylglutamate kinase: 102589347.
3. N-Acetyl-L-glutamate 5-phosphate <=> N-Acetyl-L-glutamate 5-semialdehyde. N-Acetyl-L-glutamate 5-semialdehyde + Orthophosphate + NADP+ <=> N-Acetyl-L-glutamate 5-phosphate + NADPH + H+ (R03443, EC 1.2.1.38). Catalysed by N-acetyl-gamma-glutamyl-phosphate reductase: 102583061.
4. N-Acetyl-L-glutamate 5-semialdehyde <=> N-Acetylornithine. N-Acetylornithine + 2-Oxoglutarate <=> N-Acetyl-L-glutamate 5-semialdehyde + L-Glutamate (R02283, EC 2.6.1.11). Catalysed by acetylornithine aminotransferase: 102578694.
5. N-Acetylornithine <=> L-Ornithine. N-Acetylornithine + H2O <=> Acetate + L-Ornithine (R00669, EC 3.5.1.14, 3.5.1.16). Catalysed by acetylornithine deacetylase: 102595902, 102596243, 102596574; aminoacylase: 102590216, 102593106. Alternatively: N-Acetylornithine + L-Glutamate <=> L-Ornithine + N-Acetyl-L-glutamate (R02282, EC 2.3.1.35). Catalysed by glutamate N-acetyltransferase / amino-acid N-acetyltransferase: 102586102.

[Pyrimidine degradation, uracil => beta-alanine, thymine => 3-aminoisobutanoate (module M00046, complete in this genome)]
1. Uracil <=> 5,6-Dihydrouracil. 5,6-Dihydrouracil + NADP+ <=> Uracil + NADPH + H+ (R00978, EC 1.3.1.2). Catalysed by dihydropyrimidine dehydrogenase (NADP+): 102599024.
2. 5,6-Dihydrouracil <=> 3-Ureidopropionate. 5,6-Dihydrouracil + H2O <=> 3-Ureidopropionate (R02269, EC 3.5.2.2). Catalysed by dihydropyrimidinase: 102588501.
3. 3-Ureidopropionate <=> beta-Alanine. 3-Ureidopropionate + H2O <=> beta-Alanine + CO2 + Ammonia (R00905, EC 3.5.1.6). Catalysed by beta-ureidopropionase: 102603227.
4. New starting compound: Thymine <=> (R)-5,6-Dihydrothymine. (R)-5,6-Dihydrothymine + NADP+ <=> Thymine + NADPH + H+ (R01415, EC 1.3.1.2). Catalysed by dihydropyrimidine dehydrogenase (NADP+): 102599024.
5. (R)-5,6-Dihydrothymine <=> (R)-3-Ureidoisobutyrate. (R)-5,6-Dihydrothymine + H2O <=> (R)-3-Ureidoisobutyrate (R03055, EC 3.5.2.2). Catalysed by dihydropyrimidinase: 102588501.
6. (R)-3-Ureidoisobutyrate <=> (R)-3-Amino-2-methylpropanoate. (R)-3-Ureidoisobutyrate + H2O <=> (R)-3-Amino-2-methylpropanoate + CO2 + Ammonia (R04666, EC 3.5.1.6). Catalysed by beta-ureidopropionase: 102603227.

[Glyoxylate cycle (module M00012, complete in this genome)]
1. Acetyl-CoA + Oxaloacetate <=> Citrate. Reaction R00351 (102594559, 102595372, 102595659), as in step 1 of module M00010.
2. Citrate <=> cis-Aconitate. Reaction R01325 (102579951, Aconitase, 102589351), as in step 2 of module M00010.
3. cis-Aconitate <=> Isocitrate. Reaction R01900 (102579951, Aconitase, 102589351), as in step 2 of module M00010.
4. Isocitrate <=> Glyoxylate. Isocitrate <=> Succinate + Glyoxylate (R00479, EC 4.1.3.1). Catalysed by isocitrate/methylisocitrate lyase: 102581970.
5. Acetyl-CoA + Glyoxylate <=> (S)-Malate. (S)-Malate + CoA <=> Acetyl-CoA + H2O + Glyoxylate (R00472, EC 2.3.3.9). Catalysed by malate synthase: 102589458, 102589788, 102590117.
6. (S)-Malate <=> Oxaloacetate. (S)-Malate + NAD+ <=> Oxaloacetate + NADH + H+ (R00342, EC 1.1.1.37). Catalysed by malate dehydrogenase: 102577663, 102585937; malate dehydrogenase: 102586271, 102586760, 102594993, 102595203, 102598930, mMDH (102601823), mMDH (102606140).

[C4-dicarboxylic acid cycle, NAD - malic enzyme type (module M00171, complete in this genome)]
1. Phosphoenolpyruvate <=> Oxaloacetate. Orthophosphate + Oxaloacetate <=> H2O + Phosphoenolpyruvate + CO2 (R00345, EC 4.1.1.31). Catalysed by phosphoenolpyruvate carboxylase: 102585000, 102586589, 102599595, PEPC (102603323), ppc (102605963).
2. Oxaloacetate <=> L-Aspartate. L-Aspartate + 2-Oxoglutarate <=> Oxaloacetate + L-Glutamate (R00355, EC 2.6.1.1). Catalysed by aspartate aminotransferase, chloroplastic: 102605614; aspartate aminotransferase, cytoplasmic: 102579446, 102589321; aspartate aminotransferase, mitochondrial: 102591539, 102605189.
3. L-Aspartate <=> Oxaloacetate. Reaction R00355 (102605614, 102579446, 102589321, 102591539, 102605189), as in step 2 of module M00171.
4. Oxaloacetate <=> (S)-Malate. Reaction R00342 (102577663, 102585937, 102586271, 102586760, 102594993, 102595203, 102598930, mMDH), as in step 6 of module M00012.
5. (S)-Malate <=> Pyruvate. (S)-Malate + NAD+ <=> Pyruvate + CO2 + NADH + H+ (R00214, EC 1.1.1.39). Catalysed by malate dehydrogenase (decarboxylating): NAD-ME (102581802), NAD-ME (102598070).
6. Pyruvate <=> L-Alanine. L-Alanine + 2-Oxoglutarate <=> Pyruvate + L-Glutamate (R00258, EC 2.6.1.2). Catalysed by alanine transaminase: 102588758, 102601418; glutamate--glyoxylate aminotransferase: 102586190, 102591453.
7. L-Alanine <=> Pyruvate. Reaction R00258 (102588758, 102601418, 102586190, 102591453), as in step 6 of module M00171.
8. Pyruvate <=> Phosphoenolpyruvate. ATP + Pyruvate + Orthophosphate <=> AMP + Phosphoenolpyruvate + Diphosphate (R00206, EC 2.7.9.1). Catalysed by pyruvate, orthophosphate dikinase: 102593774.

[Pyrimidine deoxyribonucleotide biosynthesis, UDP => dTTP (module M00938, complete in this genome)]
1. UDP <=> dUDP. Reaction R02018 (102585367, 102602086, 102601428, 102605798), as in step 7 of module M00053.
2. dUDP <=> dUTP. Reaction R02331 (NDPK1, 102578209, 102584638, 102594235, 102604726), as in step 8 of module M00053.
3. dUTP <=> dUMP. dUTP + H2O <=> dUMP + Diphosphate (R02100, EC 3.6.1.23). Catalysed by dUTP diphosphatase: 102586441, 102589306, 102604055.
4. dUMP <=> dTMP. dUMP + 5,10-Methylenetetrahydrofolate <=> Dihydrofolate + dTMP (R02101, EC 2.1.1.45). Catalysed by dihydrofolate reductase / thymidylate synthase: 102593228.
5. dTMP <=> dTDP. ATP + dTMP <=> ADP + dTDP (R02094, EC 2.7.4.9). Catalysed by dTMP kinase: 102597929.
6. dTDP <=> dTTP. ATP + dTDP <=> ADP + dTTP (R02093, EC 2.7.4.6). Catalysed by nucleoside-diphosphate kinase: NDPK1, 102578209, 102584638, 102594235, 102604726.

[Thiamine biosynthesis, plants, AIR (+ NAD+) => TMP/thiamine/TPP (module M00897, complete in this genome)]
1. Glycine + NAD+ <=> ADP-5-ethyl-4-methylthiazole-2-carboxylate. NAD+ + Glycine + [Protein]-L-cysteine <=> ADP-5-ethyl-4-methylthiazole-2-carboxylate + Nicotinamide + [Protein]-dehydroalanine + 3 H2O (R10685, EC 2.4.2.60). Catalysed by cysteine-dependent adenosine diphosphate thiazole synthase: 102598996.
2. ADP-5-ethyl-4-methylthiazole-2-carboxylate <=> 2-(2-Carboxy-4-methylthiazol-5-yl)ethyl phosphate. Reaction R10711. No gene is listed for this step.
3. New starting compound: Aminoimidazole ribotide <=> 4-Amino-2-methyl-5-(phosphooxymethyl)pyrimidine. Aminoimidazole ribotide + S-Adenosyl-L-methionine <=> 4-Amino-2-methyl-5-(phosphooxymethyl)pyrimidine + 5'-Deoxyadenosine + L-Methionine + Formate + CO (R03472, EC 4.1.99.17). Catalysed by phosphomethylpyrimidine synthase: 102594417.
4. 4-Amino-2-methyl-5-(phosphooxymethyl)pyrimidine <=> 4-Amino-5-hydroxymethyl-2-methylpyrimidine diphosphate. ATP + 4-Amino-2-methyl-5-(phosphooxymethyl)pyrimidine <=> ADP + 4-Amino-5-hydroxymethyl-2-methylpyrimidine diphosphate (R04509, EC 2.7.4.7). Catalysed by hydroxymethylpyrimidine kinase / phosphomethylpyrimidine kinase / thiamine-phosphate diphosphorylase: 102601050.
5. 4-Amino-5-hydroxymethyl-2-methylpyrimidine diphosphate + 2-(2-Carboxy-4-methylthiazol-5-yl)ethyl phosphate <=> Thiamin monophosphate. 4-Amino-5-hydroxymethyl-2-methylpyrimidine diphosphate + 2-(2-Carboxy-4-methylthiazol-5-yl)ethyl phosphate <=> Thiamin monophosphate + Diphosphate + CO2 (R10712, EC 2.5.1.3). Catalysed by hydroxymethylpyrimidine kinase / phosphomethylpyrimidine kinase / thiamine-phosphate diphosphorylase: 102601050.
6. Thiamin monophosphate <=> Thiamine. Thiamin monophosphate + H2O <=> Thiamine + Orthophosphate (R02135, EC 3.1.3.100). Catalysed by ribosome biogenesis GTPase / thiamine phosphate phosphatase: 102581593; thiamine phosphate phosphatase / amino-HMP aminohydrolase: 102586310, 102590748, 102605470.
7. Thiamine <=> Thiamin diphosphate. ATP + Thiamine <=> AMP + Thiamin diphosphate (R00619, EC 2.7.6.2). Catalysed by thiamine pyrophosphokinase: 102596818.

[Guanine ribonucleotide biosynthesis, IMP => GDP,GTP (module M00050, complete in this genome)]
1. IMP <=> Xanthosine 5'-phosphate. IMP + NAD+ + H2O <=> Xanthosine 5'-phosphate + NADH + H+ (R01130, EC 1.1.1.205). Catalysed by IMP dehydrogenase: 102598516.
2. Xanthosine 5'-phosphate <=> GMP. ATP + Xanthosine 5'-phosphate + Ammonia <=> AMP + Diphosphate + GMP (R01230, EC 6.3.5.2). Catalysed by GMP synthase (glutamine-hydrolysing): 102597174. Alternatively: ATP + Xanthosine 5'-phosphate + L-Glutamine + H2O <=> AMP + Diphosphate + GMP + L-Glutamate (R01231, EC 6.3.5.2). Catalysed by GMP synthase (glutamine-hydrolysing): 102597174.
3. GMP <=> GDP. ATP + GMP <=> ADP + GDP (R00332, EC 2.7.4.8). Catalysed by guanylate kinase: 102580296, 102585496, 102599782.
4. GDP <=> GTP. ATP + GDP <=> ADP + GTP (R00330, EC 2.7.4.6). Catalysed by nucleoside-diphosphate kinase: NDPK1, 102578209, 102584638, 102594235, 102604726.

[Pyrimidine ribonucleotide biosynthesis, UMP => UDP/UTP,CDP/CTP (module M00052, complete in this genome)]
1. UMP <=> UDP. ATP + UMP <=> ADP + UDP (R00158, EC 2.7.4.14, 2.7.4.22). Catalysed by uridylate kinase: 102587515; UMP-CMP kinase: 102583881, 102603990.
2. UDP <=> UTP. ATP + UDP <=> ADP + UTP (R00156, EC 2.7.4.6). Catalysed by nucleoside-diphosphate kinase: NDPK1, 102578209, 102584638, 102594235, 102604726.
3. UTP <=> CTP. ATP + UTP + Ammonia <=> ADP + Orthophosphate + CTP (R00571, EC 6.3.4.2). Catalysed by CTP synthase: 102578541, 102589647, 102597065. Alternatively: ATP + UTP + L-Glutamine + H2O <=> ADP + Orthophosphate + CTP + L-Glutamate (R00573, EC 6.3.4.2). Catalysed by CTP synthase: 102578541, 102589647, 102597065.
4. CTP <=> CDP. ATP + CDP <=> ADP + CTP (R00570, EC 2.7.4.6). Catalysed by nucleoside-diphosphate kinase: NDPK1, 102578209, 102584638, 102594235, 102604726.

[Flavanone biosynthesis, phenylalanine => naringenin (module M00137, complete in this genome)]
1. L-Phenylalanine <=> trans-Cinnamate. Reaction R00697 (102582618, 102585026, 102585357, 102587888, 102595248, PAL, 102596343, 102596891, 102597781, 102605661, 107057661), as in step 1 of module M00039.
2. trans-Cinnamate <=> 4-Coumarate. Reaction R02253 (102586761, 102605644), as in step 2 of module M00039.
3. 4-Coumarate <=> p-Coumaroyl-CoA. Reaction R01616 (102581073, 102584603, 102588059, 102588483, 102589212, 102589793, 102590237, 102594991, 4CL-1, 102597265), as in step 4 of module M00039.
4. p-Coumaroyl-CoA <=> Naringenin chalcone. p-Coumaroyl-CoA + 3 Malonyl-CoA <=> Naringenin chalcone + 4 CoA + 3 CO2 (R01613, EC 2.3.1.74). Catalysed by chalcone synthase: CHS2 (102577598), CHS1A (102577871), 102580017, 102590425, 102595537, 102595874, 102600279, 102605087.
5. Naringenin chalcone <=> Naringenin. Naringenin <=> Naringenin chalcone (R02446, EC 5.5.1.6). Catalysed by chalcone isomerase: 102583606, CHI (102599055), 102599379.

[Tyrosine degradation, tyrosine => homogentisate (module M00044, complete in this genome)]
1. L-Tyrosine <=> 3-(4-Hydroxyphenyl)pyruvate. L-Tyrosine + 2-Oxoglutarate <=> 3-(4-Hydroxyphenyl)pyruvate + L-Glutamate (R00734, EC 2.6.1.1, 2.6.1.5, 2.6.1.9). Catalysed by aspartate aminotransferase, chloroplastic: 102605614; tyrosine aminotransferase: 102578536, 102584172, 102586039, 102586777, 102590152, 102594104, 102606206; histidinol-phosphate aminotransferase: 102597587; aspartate aminotransferase, cytoplasmic: 102579446, 102589321; aspartate aminotransferase, mitochondrial: 102591539, 102605189; bifunctional aspartate aminotransferase and glutamate/aspartate-prephenate aminotransferase: 102601259.
2. 3-(4-Hydroxyphenyl)pyruvate <=> Homogentisate. 3-(4-Hydroxyphenyl)pyruvate + Oxygen <=> Homogentisate + CO2 (R02521, EC 1.13.11.27). Catalysed by 4-hydroxyphenylpyruvate dioxygenase: 102584109, 102595018.
3. Homogentisate <=> 4-Maleylacetoacetate. Homogentisate + Oxygen <=> 4-Maleylacetoacetate (R02519, EC 1.13.11.5). Catalysed by homogentisate 1,2-dioxygenase: 102579798.
4. 4-Maleylacetoacetate <=> 4-Fumarylacetoacetate (R03181, EC 5.2.1.2). Catalysed by maleylacetoacetate isomerase: 102578149, 102593841.
5. 4-Fumarylacetoacetate <=> Acetoacetate + Fumarate. Acetoacetate + Fumarate <=> 4-Fumarylacetoacetate + H2O (R01364, EC 3.7.1.2). Catalysed by fumarylacetoacetase: 102598851, 102600793.
